Metabolic pathways - Chlamydia pneumoniae TW-183 (part 1 of 3)
KEGG pathway cpt01100
Organism: Chlamydia pneumoniae TW-183 (Prokaryotes > Bacteria > Chlamydiota > Chlamydia)
Derived from the reference map by orthology, which does not show that the pathway is active here.
Class: Pathway map

## Fatty acid biosynthesis, elongation (module M00083, complete in this genome)
1) Acetyl-[acyl-carrier protein] + Malonyl-[acyl-carrier protein] <=> Acetoacetyl-[acp]. Acetyl-[acyl-carrier protein] + Malonyl-[acyl-carrier protein] <=> Acetoacetyl-[acp] + CO2 + Acyl-carrier protein (R04355, EC 2.3.1.179). Catalysed by 3-oxoacyl-[acyl-carrier-protein] synthase II: CpB0948.
2) Acetoacetyl-[acp] <=> (3R)-3-Hydroxybutanoyl-[acyl-carrier protein]. (3R)-3-Hydroxybutanoyl-[acyl-carrier protein] + NADP+ <=> Acetoacetyl-[acp] + NADPH + H+ (R04533, EC 1.1.1.100). Catalysed by 3-oxoacyl-[acyl-carrier protein] reductase: CpB0305.
3) (3R)-3-Hydroxybutanoyl-[acyl-carrier protein] <=> But-2-enoyl-[acyl-carrier protein]. (3R)-3-Hydroxybutanoyl-[acyl-carrier protein] <=> But-2-enoyl-[acyl-carrier protein] + H2O (R04428, EC 4.2.1.59). Catalysed by 3-hydroxyacyl-[acyl-carrier-protein] dehydratase: CpB0677.
4) But-2-enoyl-[acyl-carrier protein] <=> Butyryl-[acp]. Butyryl-[acp] + NAD+ <=> But-2-enoyl-[acyl-carrier protein] + NADH + H+ (R04429, EC 1.3.1.9). Catalysed by enoyl-[acyl-carrier protein] reductase I: CpB0421. Alternatively: Butyryl-[acp] + NADP+ <=> But-2-enoyl-[acyl-carrier protein] + NADPH + H+ (R04430, EC 1.3.1.10). Catalysed by enoyl-[acyl-carrier protein] reductase I: CpB0421.
5) Butyryl-[acp] + Malonyl-[acyl-carrier protein] <=> 3-Oxohexanoyl-[acp]. Butyryl-[acp] + Malonyl-[acyl-carrier protein] <=> 3-Oxohexanoyl-[acp] + CO2 + Acyl-carrier protein (R04952, EC 2.3.1.179). Catalysed by 3-oxoacyl-[acyl-carrier-protein] synthase II: CpB0948.
6) 3-Oxohexanoyl-[acp] <=> (3R)-3-Hydroxyhexanoyl-[acyl-carrier protein]. (3R)-3-Hydroxyhexanoyl-[acyl-carrier protein] + NADP+ <=> 3-Oxohexanoyl-[acp] + NADPH + H+ (R04953, EC 1.1.1.100). Catalysed by 3-oxoacyl-[acyl-carrier protein] reductase: CpB0305.
7) (3R)-3-Hydroxyhexanoyl-[acyl-carrier protein] <=> trans-Hex-2-enoyl-[acp]. (3R)-3-Hydroxyhexanoyl-[acyl-carrier protein] <=> trans-Hex-2-enoyl-[acp] + H2O (R04954, EC 4.2.1.59). Catalysed by 3-hydroxyacyl-[acyl-carrier-protein] dehydratase: CpB0677.
8) trans-Hex-2-enoyl-[acp] <=> Hexanoyl-[acp]. Hexanoyl-[acp] + NAD+ <=> trans-Hex-2-enoyl-[acp] + NADH + H+ (R04955, EC 1.3.1.9). Catalysed by enoyl-[acyl-carrier protein] reductase I: CpB0421. Alternatively: Hexanoyl-[acp] + NADP+ <=> trans-Hex-2-enoyl-[acp] + NADPH + H+ (R04956, EC 1.3.1.10). Catalysed by enoyl-[acyl-carrier protein] reductase I: CpB0421.
9) Hexanoyl-[acp] + Malonyl-[acyl-carrier protein] <=> 3-Oxooctanoyl-[acp]. Hexanoyl-[acp] + Malonyl-[acyl-carrier protein] <=> 3-Oxooctanoyl-[acp] + CO2 + Acyl-carrier protein (R04957, EC 2.3.1.179). Catalysed by 3-oxoacyl-[acyl-carrier-protein] synthase II: CpB0948.
10) 3-Oxooctanoyl-[acp] <=> (3R)-3-Hydroxyoctanoyl-[acyl-carrier protein]. (3R)-3-Hydroxyoctanoyl-[acyl-carrier protein] + NADP+ <=> 3-Oxooctanoyl-[acp] + NADPH + H+ (R04536, EC 1.1.1.100). Catalysed by 3-oxoacyl-[acyl-carrier protein] reductase: CpB0305.
11) (3R)-3-Hydroxyoctanoyl-[acyl-carrier protein] <=> trans-Oct-2-enoyl-[acp]. (3R)-3-Hydroxyoctanoyl-[acyl-carrier protein] <=> trans-Oct-2-enoyl-[acp] + H2O (R04537, EC 4.2.1.59). Catalysed by 3-hydroxyacyl-[acyl-carrier-protein] dehydratase: CpB0677.
12) trans-Oct-2-enoyl-[acp] <=> Octanoyl-[acp]. Octanoyl-[acp] + NAD+ <=> trans-Oct-2-enoyl-[acp] + NADH + H+ (R04958, EC 1.3.1.9). Catalysed by enoyl-[acyl-carrier protein] reductase I: CpB0421. Alternatively: Octanoyl-[acp] + NADP+ <=> trans-Oct-2-enoyl-[acp] + NADPH + H+ (R04959, EC 1.3.1.10). Catalysed by enoyl-[acyl-carrier protein] reductase I: CpB0421.
13) Octanoyl-[acp] + Malonyl-[acyl-carrier protein] <=> 3-Oxodecanoyl-[acp]. Octanoyl-[acp] + Malonyl-[acyl-carrier protein] <=> 3-Oxodecanoyl-[acp] + CO2 + Acyl-carrier protein (R04960, EC 2.3.1.179). Catalysed by 3-oxoacyl-[acyl-carrier-protein] synthase II: CpB0948.
14) 3-Oxodecanoyl-[acp] <=> (3R)-3-Hydroxydecanoyl-[acyl-carrier protein]. (3R)-3-Hydroxydecanoyl-[acyl-carrier protein] + NADP+ <=> 3-Oxodecanoyl-[acp] + NADPH (R04534, EC 1.1.1.100). Catalysed by 3-oxoacyl-[acyl-carrier protein] reductase: CpB0305.
15) (3R)-3-Hydroxydecanoyl-[acyl-carrier protein] <=> trans-Dec-2-enoyl-[acp]. (3R)-3-Hydroxydecanoyl-[acyl-carrier protein] <=> trans-Dec-2-enoyl-[acp] + H2O (R04535, EC 4.2.1.59). Catalysed by 3-hydroxyacyl-[acyl-carrier-protein] dehydratase: CpB0677.
16) trans-Dec-2-enoyl-[acp] <=> Decanoyl-[acp]. Decanoyl-[acp] + NAD+ <=> trans-Dec-2-enoyl-[acp] + NADH + H+ (R04961, EC 1.3.1.9). Catalysed by enoyl-[acyl-carrier protein] reductase I: CpB0421. Alternatively: Decanoyl-[acp] + NADP+ <=> trans-Dec-2-enoyl-[acp] + NADPH + H+ (R04962, EC 1.3.1.10). Catalysed by enoyl-[acyl-carrier protein] reductase I: CpB0421.
17) Decanoyl-[acp] + Malonyl-[acyl-carrier protein] <=> 3-Oxododecanoyl-[acp]. Decanoyl-[acp] + Malonyl-[acyl-carrier protein] <=> 3-Oxododecanoyl-[acp] + CO2 + Acyl-carrier protein (R04963, EC 2.3.1.179). Catalysed by 3-oxoacyl-[acyl-carrier-protein] synthase II: CpB0948.
18) 3-Oxododecanoyl-[acp] <=> (3R)-3-Hydroxydodecanoyl-[acyl-carrier protein]. (3R)-3-Hydroxydodecanoyl-[acyl-carrier protein] + NADP+ <=> 3-Oxododecanoyl-[acp] + NADPH + H+ (R04964, EC 1.1.1.100). Catalysed by 3-oxoacyl-[acyl-carrier protein] reductase: CpB0305.
19) (3R)-3-Hydroxydodecanoyl-[acyl-carrier protein] <=> trans-Dodec-2-enoyl-[acp]. (3R)-3-Hydroxydodecanoyl-[acyl-carrier protein] <=> trans-Dodec-2-enoyl-[acp] + H2O (R04965, EC 4.2.1.59). Catalysed by 3-hydroxyacyl-[acyl-carrier-protein] dehydratase: CpB0677.
20) trans-Dodec-2-enoyl-[acp] <=> Dodecanoyl-[acyl-carrier protein]. Dodecanoyl-[acyl-carrier protein] + NAD+ <=> trans-Dodec-2-enoyl-[acp] + NADH + H+ (R04724, EC 1.3.1.9). Catalysed by enoyl-[acyl-carrier protein] reductase I: CpB0421. Alternatively: Dodecanoyl-[acyl-carrier protein] + NADP+ <=> trans-Dodec-2-enoyl-[acp] + NADPH + H+ (R04725, EC 1.3.1.10). Catalysed by enoyl-[acyl-carrier protein] reductase I: CpB0421.
21) Dodecanoyl-[acyl-carrier protein] + Malonyl-[acyl-carrier protein] <=> 3-Oxotetradecanoyl-[acp]. Dodecanoyl-[acyl-carrier protein] + Malonyl-[acyl-carrier protein] <=> 3-Oxotetradecanoyl-[acp] + CO2 + Acyl-carrier protein (R04726, EC 2.3.1.179). Catalysed by 3-oxoacyl-[acyl-carrier-protein] synthase II: CpB0948.
22) 3-Oxotetradecanoyl-[acp] <=> (3R)-3-Hydroxytetradecanoyl-[acyl-carrier protein]. (3R)-3-Hydroxytetradecanoyl-[acyl-carrier protein] + NADP+ <=> 3-Oxotetradecanoyl-[acp] + NADPH + H+ (R04566, EC 1.1.1.100). Catalysed by 3-oxoacyl-[acyl-carrier protein] reductase: CpB0305.
23) (3R)-3-Hydroxytetradecanoyl-[acyl-carrier protein] <=> trans-Tetradec-2-enoyl-[acp]. (3R)-3-Hydroxytetradecanoyl-[acyl-carrier protein] <=> trans-Tetradec-2-enoyl-[acp] + H2O (R04568, EC 4.2.1.59). Catalysed by 3-hydroxyacyl-[acyl-carrier-protein] dehydratase: CpB0677.
24) trans-Tetradec-2-enoyl-[acp] <=> Tetradecanoyl-[acp]. Tetradecanoyl-[acp] + NAD+ <=> trans-Tetradec-2-enoyl-[acp] + NADH + H+ (R04966, EC 1.3.1.9). Catalysed by enoyl-[acyl-carrier protein] reductase I: CpB0421. Alternatively: Tetradecanoyl-[acp] + NADP+ <=> trans-Tetradec-2-enoyl-[acp] + NADPH + H+ (R04967, EC 1.3.1.10). Catalysed by enoyl-[acyl-carrier protein] reductase I: CpB0421.
25) Tetradecanoyl-[acp] + Malonyl-[acyl-carrier protein] <=> 3-Oxohexadecanoyl-[acp]. Tetradecanoyl-[acp] + Malonyl-[acyl-carrier protein] <=> 3-Oxohexadecanoyl-[acp] + CO2 + Acyl-carrier protein (R04968, EC 2.3.1.179). Catalysed by 3-oxoacyl-[acyl-carrier-protein] synthase II: CpB0948.
26) 3-Oxohexadecanoyl-[acp] <=> (3R)-3-Hydroxypalmitoyl-[acyl-carrier protein]. (3R)-3-Hydroxypalmitoyl-[acyl-carrier protein] + NADP+ <=> 3-Oxohexadecanoyl-[acp] + NADPH + H+ (R04543, EC 1.1.1.100). Catalysed by 3-oxoacyl-[acyl-carrier protein] reductase: CpB0305.
27) (3R)-3-Hydroxypalmitoyl-[acyl-carrier protein] <=> trans-Hexadec-2-enoyl-[acp]. (3R)-3-Hydroxypalmitoyl-[acyl-carrier protein] <=> trans-Hexadec-2-enoyl-[acp] + H2O (R04544, EC 4.2.1.59). Catalysed by 3-hydroxyacyl-[acyl-carrier-protein] dehydratase: CpB0677.
28) trans-Hexadec-2-enoyl-[acp] <=> Hexadecanoyl-[acp]. Hexadecanoyl-[acp] + NAD+ <=> trans-Hexadec-2-enoyl-[acp] + NADH + H+ (R04969, EC 1.3.1.9). Catalysed by enoyl-[acyl-carrier protein] reductase I: CpB0421. Alternatively: Hexadecanoyl-[acp] + NADP+ <=> trans-Hexadec-2-enoyl-[acp] + NADPH + H+ (R04970, EC 1.3.1.10). Catalysed by enoyl-[acyl-carrier protein] reductase I: CpB0421.

## Pentose phosphate pathway (Pentose phosphate cycle) (module M00004, complete in this genome)
1) beta-D-Glucose 6-phosphate <=> D-Glucono-1,5-lactone 6-phosphate. beta-D-Glucose 6-phosphate + NADP+ <=> D-Glucono-1,5-lactone 6-phosphate + NADPH + H+ (R02736, EC 1.1.1.363, 1.1.1.49). Catalysed by glucose-6-phosphate 1-dehydrogenase: CpB0244. Alternatively: beta-D-Glucose 6-phosphate + NAD+ <=> D-Glucono-1,5-lactone 6-phosphate + NADH + H+ (R10907, EC 1.1.1.363). Catalysed by glucose-6-phosphate 1-dehydrogenase: CpB0244.
2) D-Glucono-1,5-lactone 6-phosphate <=> 6-Phospho-D-gluconate. D-Glucono-1,5-lactone 6-phosphate + H2O <=> 6-Phospho-D-gluconate (R02035, EC 3.1.1.31). Catalysed by 6-phosphogluconolactonase: CpB0245.
3) 6-Phospho-D-gluconate <=> D-Ribulose 5-phosphate. 6-Phospho-D-gluconate + NADP+ <=> D-Ribulose 5-phosphate + CO2 + NADPH + H+ (R01528, EC 1.1.1.44). Catalysed by 6-phosphogluconate dehydrogenase: CpB0369. Alternatively: 6-Phospho-D-gluconate + NAD+ <=> D-Ribulose 5-phosphate + CO2 + NADH + H+ (R10221, EC 1.1.1.343). Catalysed by 6-phosphogluconate dehydrogenase: CpB0369.
4) D-Ribulose 5-phosphate <=> D-Xylulose 5-phosphate (R01529, EC 5.1.3.1). Catalysed by ribulose-phosphate 3-epimerase: CpB0188.
5) From the product of step 3: D-Ribulose 5-phosphate <=> D-Ribose 5-phosphate. D-Ribose 5-phosphate <=> D-Ribulose 5-phosphate (R01056, EC 5.3.1.6). Catalysed by ribose 5-phosphate isomerase A: CpB0142.
6) D-Ribose 5-phosphate + D-Xylulose 5-phosphate <=> Sedoheptulose 7-phosphate + D-Glyceraldehyde 3-phosphate. Sedoheptulose 7-phosphate + D-Glyceraldehyde 3-phosphate <=> D-Ribose 5-phosphate + D-Xylulose 5-phosphate (R01641, EC 2.2.1.1). Catalysed by transketolase: CpB0924.
7) Sedoheptulose 7-phosphate + D-Glyceraldehyde 3-phosphate <=> D-Erythrose 4-phosphate + D-Fructose 6-phosphate (R08575, EC 2.2.1.2). Catalysed by transaldolase: CpB0083.
8) D-Erythrose 4-phosphate + D-Xylulose 5-phosphate <=> D-Fructose 6-phosphate + D-Glyceraldehyde 3-phosphate. D-Fructose 6-phosphate + D-Glyceraldehyde 3-phosphate <=> D-Erythrose 4-phosphate + D-Xylulose 5-phosphate (R01067, EC 2.2.1.1). Catalysed by transketolase: CpB0924.
9) D-Fructose 6-phosphate <=> alpha-D-Glucose 6-phosphate. alpha-D-Glucose 6-phosphate <=> D-Fructose 6-phosphate (R13199, EC 5.3.1.9). Catalysed by glucose-6-phosphate isomerase: CpB1064.
10) alpha-D-Glucose 6-phosphate <=> beta-D-Glucose 6-phosphate (R02739, EC 5.3.1.9). Catalysed by glucose-6-phosphate isomerase: CpB1064.

## Heme biosynthesis, plants and bacteria, glutamate => heme (module M00121, complete in this genome)
1) L-Glutamate <=> L-Glutamyl-tRNA(Glu). tRNA(Glu) + L-Glutamate + ATP <=> L-Glutamyl-tRNA(Glu) + Diphosphate + AMP (R05578, EC 6.1.1.17). Catalysed by glutamyl-tRNA synthetase: CpB0582.
2) L-Glutamyl-tRNA(Glu) <=> (S)-4-Amino-5-oxopentanoate. L-Glutamyl-tRNA(Glu) + NADPH + H+ <=> (S)-4-Amino-5-oxopentanoate + tRNA(Glu) + NADP+ (R04109, EC 1.2.1.70). Catalysed by glutamyl-tRNA reductase: CpB0741.
3) (S)-4-Amino-5-oxopentanoate <=> 5-Aminolevulinate. 5-Aminolevulinate <=> (S)-4-Amino-5-oxopentanoate (R02272, EC 5.4.3.8). Catalysed by glutamate-1-semialdehyde 2,1-aminomutase: CpB0139.
4) 5-Aminolevulinate <=> Porphobilinogen. 2 5-Aminolevulinate <=> Porphobilinogen + 2 H2O (R00036, EC 4.2.1.24). Catalysed by porphobilinogen synthase: CpB0772.
5) Porphobilinogen <=> Hydroxymethylbilane. 4 Porphobilinogen + H2O <=> Hydroxymethylbilane + 4 Ammonia (R00084, EC 2.5.1.61). Catalysed by hydroxymethylbilane synthase: CpB0053.
6) Hydroxymethylbilane <=> Uroporphyrinogen III. Hydroxymethylbilane <=> Uroporphyrinogen III + H2O (R03165, EC 4.2.1.75). Catalysed by uroporphyrinogen-III synthase: CpB0543.
7) Uroporphyrinogen III <=> Coproporphyrinogen III. Uroporphyrinogen III <=> Coproporphyrinogen III + 4 CO2 (R03197, EC 4.1.1.37). Catalysed by uroporphyrinogen decarboxylase: CpB0921.
8) Coproporphyrinogen III <=> Protoporphyrinogen IX. Coproporphyrinogen III + 2 S-Adenosyl-L-methionine <=> Protoporphyrinogen IX + 2 CO2 + 2 L-Methionine + 2 5'-Deoxyadenosine (R06895, EC 1.3.98.3). Catalysed by oxygen-independent coproporphyrinogen III oxidase: CpB0920.
9) Protoporphyrinogen IX <=> Protoporphyrin. Protoporphyrinogen IX + 3 Oxygen <=> Protoporphyrin + 3 Hydrogen peroxide (R03222, EC 1.3.3.4). Catalysed by protoporphyrinogen/coproporphyrinogen III oxidase: CpB0918.
10) Protoporphyrin <=> Heme. Protoporphyrin + Fe2+ <=> Heme + 2 H+ (R00310, EC 4.98.1.1). Catalysed by protoporphyrin/coproporphyrin ferrochelatase: CpB0627.

## Deoxyribonucleotide biosynthesis, ADP/GDP/CDP/UDP => dATP/dGTP/dCTP/dUTP (module M00053, complete in this genome)
1) ADP <=> dADP. dADP + Thioredoxin disulfide + H2O <=> Thioredoxin + ADP (R02017, EC 1.17.4.1). Catalysed by ribonucleoside-diphosphate reductase alpha chain: CpB1021; ribonucleoside-diphosphate reductase beta chain: CpB1022.
2) dADP <=> dATP. ATP + dADP <=> ADP + dATP (R01137, EC 2.7.4.6). Catalysed by nucleoside-diphosphate kinase: CpB0645.
3) New starting compound: GDP <=> dGDP. dGDP + Thioredoxin disulfide + H2O <=> GDP + Thioredoxin (R02019, EC 1.17.4.1). Catalysed by ribonucleoside-diphosphate reductase alpha chain: CpB1021; ribonucleoside-diphosphate reductase beta chain: CpB1022.
4) dGDP <=> dGTP. ATP + dGDP <=> ADP + dGTP (R01857, EC 2.7.4.6). Catalysed by nucleoside-diphosphate kinase: CpB0645.
5) New starting compound: CDP <=> dCDP. dCDP + Thioredoxin disulfide + H2O <=> Thioredoxin + CDP (R02024, EC 1.17.4.1). Catalysed by ribonucleoside-diphosphate reductase alpha chain: CpB1021; ribonucleoside-diphosphate reductase beta chain: CpB1022.
6) dCDP <=> dCTP. ATP + dCDP <=> ADP + dCTP (R02326, EC 2.7.4.6). Catalysed by nucleoside-diphosphate kinase: CpB0645.
7) New starting compound: UDP <=> dUDP. dUDP + Thioredoxin disulfide + H2O <=> Thioredoxin + UDP (R02018, EC 1.17.4.1). Catalysed by ribonucleoside-diphosphate reductase alpha chain: CpB1021; ribonucleoside-diphosphate reductase beta chain: CpB1022.
8) dUDP <=> dUTP. ATP + dUDP <=> ADP + dUTP (R02331, EC 2.7.4.6). Catalysed by nucleoside-diphosphate kinase: CpB0645.

## Shikimate pathway, phosphoenolpyruvate + erythrose-4P => chorismate (module M00022, complete in this genome)
1) Phosphoenolpyruvate + D-Erythrose 4-phosphate <=> 2-Dehydro-3-deoxy-D-arabino-heptonate 7-phosphate. Phosphoenolpyruvate + D-Erythrose 4-phosphate + H2O <=> 2-Dehydro-3-deoxy-D-arabino-heptonate 7-phosphate + Orthophosphate (R01826, EC 2.5.1.54). Catalysed by 3-deoxy-7-phosphoheptulonate synthase: CpB0504.
2) 2-Dehydro-3-deoxy-D-arabino-heptonate 7-phosphate <=> 3-Dehydroquinate. 2-Dehydro-3-deoxy-D-arabino-heptonate 7-phosphate <=> 3-Dehydroquinate + Orthophosphate (R03083, EC 4.2.3.4). Catalysed by 3-dehydroquinate synthase: CpB1076.
3) 3-Dehydroquinate <=> 3-Dehydroshikimate. 3-Dehydroquinate <=> 3-Dehydroshikimate + H2O (R03084, EC 4.2.1.10). Catalysed by 3-dehydroquinate dehydratase / shikimate dehydrogenase: CpB1075.
4) 3-Dehydroshikimate <=> Shikimate. Shikimate + NADP+ <=> 3-Dehydroshikimate + NADPH + H+ (R02413, EC 1.1.1.25). Catalysed by 3-dehydroquinate dehydratase / shikimate dehydrogenase: CpB1075.
5) Shikimate <=> Shikimate 3-phosphate. ATP + Shikimate <=> ADP + Shikimate 3-phosphate (R02412, EC 2.7.1.71). Catalysed by shikimate kinase: CpB1078.
6) Shikimate 3-phosphate <=> 5-O-(1-Carboxyvinyl)-3-phosphoshikimate. Phosphoenolpyruvate + Shikimate 3-phosphate <=> Orthophosphate + 5-O-(1-Carboxyvinyl)-3-phosphoshikimate (R03460, EC 2.5.1.19). Catalysed by 3-phosphoshikimate 1-carboxyvinyltransferase: CpB1079.
7) 5-O-(1-Carboxyvinyl)-3-phosphoshikimate <=> Chorismate. 5-O-(1-Carboxyvinyl)-3-phosphoshikimate <=> Chorismate + Orthophosphate (R01714, EC 4.2.3.5). Catalysed by chorismate synthase: CpB1077.

## UDP-MurNAc biosynthesis, Fru-6P => UDP-MurNAc (module M00995, complete in this genome)
1) D-Fructose 6-phosphate <=> D-Glucosamine 6-phosphate. L-Glutamine + D-Fructose 6-phosphate <=> L-Glutamate + D-Glucosamine 6-phosphate (R00768, EC 2.6.1.16). Catalysed by glutamine---fructose-6-phosphate transaminase (isomerizing): CpB1005.
2) D-Glucosamine 6-phosphate <=> alpha-D-Glucosamine 1-phosphate. alpha-D-Glucosamine 1-phosphate <=> D-Glucosamine 6-phosphate (R02060, EC 5.4.2.10). Catalysed by phosphoglucosamine mutase: CpB1004.
3) alpha-D-Glucosamine 1-phosphate <=> N-Acetyl-alpha-D-glucosamine 1-phosphate. Acetyl-CoA + alpha-D-Glucosamine 1-phosphate <=> CoA + N-Acetyl-alpha-D-glucosamine 1-phosphate (R05332, EC 2.3.1.157). Catalysed by bifunctional UDP-N-acetylglucosamine pyrophosphorylase / glucosamine-1-phosphate N-acetyltransferase: CpB0777.
4) N-Acetyl-alpha-D-glucosamine 1-phosphate <=> UDP-N-acetyl-alpha-D-glucosamine. UTP + N-Acetyl-alpha-D-glucosamine 1-phosphate <=> Diphosphate + UDP-N-acetyl-alpha-D-glucosamine (R00416, EC 2.7.7.23). Catalysed by UDP-N-acetylglucosamine/UDP-N-acetylgalactosamine diphosphorylase: CpB0885; bifunctional UDP-N-acetylglucosamine pyrophosphorylase / glucosamine-1-phosphate N-acetyltransferase: CpB0777.
5) UDP-N-acetyl-alpha-D-glucosamine <=> UDP-N-acetyl-3-(1-carboxyvinyl)-D-glucosamine. Phosphoenolpyruvate + UDP-N-acetyl-alpha-D-glucosamine <=> UDP-N-acetyl-3-(1-carboxyvinyl)-D-glucosamine + Orthophosphate (R00660, EC 2.5.1.7). Catalysed by UDP-N-acetylglucosamine 1-carboxyvinyltransferase: CpB0592.
6) UDP-N-acetyl-3-(1-carboxyvinyl)-D-glucosamine <=> UDP-N-acetylmuramate. UDP-N-acetylmuramate + NAD+ <=> UDP-N-acetyl-3-(1-carboxyvinyl)-D-glucosamine + NADH + H+ (R03191, EC 1.3.1.98). Catalysed by UDP-N-acetylmuramate dehydrogenase: CpB1024. Alternatively: UDP-N-acetylmuramate + NADP+ <=> UDP-N-acetyl-3-(1-carboxyvinyl)-D-glucosamine + NADPH + H+ (R03192, EC 1.3.1.98). Catalysed by UDP-N-acetylmuramate dehydrogenase: CpB1024.

## Glycolysis, core module involving three-carbon compounds (module M00002, complete in this genome)
1) Glycerone phosphate <=> D-Glyceraldehyde 3-phosphate. D-Glyceraldehyde 3-phosphate <=> Glycerone phosphate (R01015, EC 5.3.1.1). Catalysed by triosephosphate isomerase (TIM): CpB1106.
2) D-Glyceraldehyde 3-phosphate <=> 3-Phospho-D-glyceroyl phosphate. D-Glyceraldehyde 3-phosphate + Orthophosphate + NAD+ <=> 3-Phospho-D-glyceroyl phosphate + NADH + H+ (R01061, EC 1.2.1.12). Catalysed by glyceraldehyde 3-phosphate dehydrogenase (phosphorylating): CpB0650.
3) 3-Phospho-D-glyceroyl phosphate <=> 3-Phospho-D-glycerate. ATP + 3-Phospho-D-glycerate <=> ADP + 3-Phospho-D-glyceroyl phosphate (R01512, EC 2.7.2.3). Catalysed by phosphoglycerate kinase: CpB0706.
4) 3-Phospho-D-glycerate <=> 2-Phospho-D-glycerate. 2-Phospho-D-glycerate <=> 3-Phospho-D-glycerate (R01518, EC 5.4.2.11). Catalysed by 2,3-bisphosphoglycerate-dependent phosphoglycerate mutase: CpB0892.
5) 2-Phospho-D-glycerate <=> Phosphoenolpyruvate. 2-Phospho-D-glycerate <=> Phosphoenolpyruvate + H2O (R00658, EC 4.2.1.11). Catalysed by enolase 1/2/3: CpB0829.
6) Phosphoenolpyruvate <=> Pyruvate. ATP + Pyruvate <=> ADP + Phosphoenolpyruvate (R00200, EC 2.7.1.40). Catalysed by pyruvate kinase: CpB0097.

## Guanine ribonucleotide biosynthesis, IMP => GDP,GTP (module M00050, complete in this genome)
1) IMP <=> Xanthosine 5'-phosphate. IMP + NAD+ + H2O <=> Xanthosine 5'-phosphate + NADH + H+ (R01130, EC 1.1.1.205). Catalysed by IMP dehydrogenase: CpB0174.
2) Xanthosine 5'-phosphate <=> GMP. ATP + Xanthosine 5'-phosphate + Ammonia <=> AMP + Diphosphate + GMP (R01230, EC 6.3.5.2). Catalysed by GMP synthase (glutamine-hydrolysing): CpB0173. Alternatively: ATP + Xanthosine 5'-phosphate + L-Glutamine + H2O <=> AMP + Diphosphate + GMP + L-Glutamate (R01231, EC 6.3.5.2). Catalysed by GMP synthase (glutamine-hydrolysing): CpB0173.
3) GMP <=> GDP. ATP + GMP <=> ADP + GDP (R00332, EC 2.7.4.8). Catalysed by guanylate kinase: CpB0121.
4) GDP <=> GTP. ATP + GDP <=> ADP + GTP (R00330, EC 2.7.4.6). Catalysed by nucleoside-diphosphate kinase: CpB0645.

## Pyrimidine ribonucleotide biosynthesis, UMP => UDP/UTP,CDP/CTP (module M00052, complete in this genome)
1) UMP <=> UDP. ATP + UMP <=> ADP + UDP (R00158, EC 2.7.4.22). Catalysed by uridylate kinase: CpB0725.
2) UDP <=> UTP. ATP + UDP <=> ADP + UTP (R00156, EC 2.7.4.6). Catalysed by nucleoside-diphosphate kinase: CpB0645.
3) UTP <=> CTP. ATP + UTP + Ammonia <=> ADP + Orthophosphate + CTP (R00571, EC 6.3.4.2). Catalysed by CTP synthase: CpB0242. Alternatively: ATP + UTP + L-Glutamine + H2O <=> ADP + Orthophosphate + CTP + L-Glutamate (R00573, EC 6.3.4.2). Catalysed by CTP synthase: CpB0242.
4) CTP <=> CDP. ATP + CDP <=> ADP + CTP (R00570, EC 2.7.4.6). Catalysed by nucleoside-diphosphate kinase: CpB0645.

## Citrate cycle, second carbon oxidation, 2-oxoglutarate => oxaloacetate (module M00011, complete in this genome)
1) 2-Oxoglutarate + Enzyme N6-(lipoyl)lysine => [Dihydrolipoyllysine-residue succinyltransferase] S-succinyldihydrolipoyllysine. 2-Oxoglutarate + Thiamin diphosphate <=> 3-Carboxy-1-hydroxypropyl-ThPP + CO2 (R00621, EC 1.2.4.2). Catalysed by 2-oxoglutarate dehydrogenase E1 component: CpB0390. Then: 3-Carboxy-1-hydroxypropyl-ThPP + Enzyme N6-(lipoyl)lysine <=> [Dihydrolipoyllysine-residue succinyltransferase] S-succinyldihydrolipoyllysine + Thiamin diphosphate (R03316, EC 1.2.4.2). Catalysed by 2-oxoglutarate dehydrogenase E1 component: CpB0390. Alternatively: 2-Oxoglutarate + Enzyme N6-(lipoyl)lysine <=> [Dihydrolipoyllysine-residue succinyltransferase] S-succinyldihydrolipoyllysine + CO2 (R01700, EC 1.2.4.2). Catalysed by 2-oxoglutarate dehydrogenase E1 component: CpB0390.
2) [Dihydrolipoyllysine-residue succinyltransferase] S-succinyldihydrolipoyllysine => Succinyl-CoA + Enzyme N6-(dihydrolipoyl)lysine. Succinyl-CoA + Enzyme N6-(dihydrolipoyl)lysine <=> CoA + [Dihydrolipoyllysine-residue succinyltransferase] S-succinyldihydrolipoyllysine (R02570, EC 2.3.1.61). Catalysed by 2-oxoglutarate dehydrogenase E2 component (dihydrolipoamide succinyltransferase): CpB0389, CpB0548.
3) Enzyme N6-(dihydrolipoyl)lysine <=> Enzyme N6-(lipoyl)lysine. Enzyme N6-(dihydrolipoyl)lysine + NAD+ <=> Enzyme N6-(lipoyl)lysine + NADH + H+ (R07618, EC 1.8.1.4). Catalysed by dihydrolipoyl dehydrogenase: CpB0862.
4) Succinyl-CoA <=> Succinate. ATP + Succinate + CoA <=> ADP + Orthophosphate + Succinyl-CoA (R00405, EC 6.2.1.5). Catalysed by succinyl-CoA synthetase alpha subunit: CpB1010; succinyl-CoA synthetase beta subunit: CpB1009.
5) Succinate <=> Fumarate. Quinone + Succinate <=> Hydroquinone + Fumarate (R02164, EC 1.3.5.1). Catalysed by succinate dehydrogenase flavoprotein subunit: CpB0817; succinate dehydrogenase iron-sulfur subunit: sdhB (CpB0818); succinate dehydrogenase cytochrome b subunit: CpB0816.
6) Fumarate <=> (S)-Malate. (S)-Malate <=> Fumarate + H2O (R01082, EC 4.2.1.2). Catalysed by fumarate hydratase, class II: CpB1051.
7) (S)-Malate <=> Oxaloacetate. (S)-Malate + NAD+ <=> Oxaloacetate + NADH + H+ (R00342, EC 1.1.1.37). Catalysed by malate dehydrogenase: CpB1067.

## Biotin biosynthesis, pimeloyl-ACP/CoA => biotin (module M00123, complete in this genome)
1) Pimeloyl-[acyl-carrier protein] <=> 8-Amino-7-oxononanoate. Pimeloyl-[acyl-carrier protein] + L-Alanine <=> 8-Amino-7-oxononanoate + Acyl-carrier protein + CO2 (R10124, EC 2.3.1.47). Catalysed by 8-amino-7-oxononanoate synthase: CpB0956, CpB1083.
2) New starting compound: Pimeloyl-CoA <=> 8-Amino-7-oxononanoate. Pimeloyl-CoA + L-Alanine <=> 8-Amino-7-oxononanoate + CoA + CO2 (R03210, EC 2.3.1.47). Catalysed by 8-amino-7-oxononanoate synthase: CpB0956, CpB1083.
3) 8-Amino-7-oxononanoate <=> 7,8-Diaminononanoate. S-Adenosyl-L-methionine + 8-Amino-7-oxononanoate <=> S-Adenosyl-4-methylthio-2-oxobutanoate + 7,8-Diaminononanoate (R03231, EC 2.6.1.62). Catalysed by adenosylmethionine---8-amino-7-oxononanoate aminotransferase: CpB1081.
4) 7,8-Diaminononanoate <=> Dethiobiotin. ATP + 7,8-Diaminononanoate + CO2 <=> ADP + Orthophosphate + Dethiobiotin (R03182, EC 6.3.3.3). Catalysed by dethiobiotin synthetase: CpB1082.
5) Dethiobiotin <=> Biotin. Dethiobiotin + Sulfur donor + 2 S-Adenosyl-L-methionine + 2 e- + 2 H+ <=> Biotin + 2 L-Methionine + 2 5'-Deoxyadenosine (R01078, EC 2.8.1.6). Catalysed by biotin synthase: CpB1084.

## Fatty acid biosynthesis, initiation (module M00082, complete in this genome)
1) Acetyl-CoA <=> Malonyl-CoA. ATP + Acetyl-CoA + HCO3- <=> ADP + Orthophosphate + Malonyl-CoA (R00742, EC 6.4.1.2). Catalysed by acetyl-CoA carboxylase, biotin carboxylase subunit: CpB0185; acetyl-CoA carboxylase carboxyl transferase subunit alpha: CpB0430; acetyl-CoA carboxylase carboxyl transferase subunit beta: CpB0059; acetyl-CoA carboxylase biotin carboxyl carrier protein: CpB0186.
2) Malonyl-CoA <=> Malonyl-[acyl-carrier protein]. Malonyl-CoA + Acyl-carrier protein <=> CoA + Malonyl-[acyl-carrier protein] (R01626, EC 2.3.1.39). Catalysed by [acyl-carrier-protein] S-malonyltransferase: fabD (CpB0306).
3) From the substrate of step 1: Acetyl-CoA <=> Acetyl-[acyl-carrier protein]. Reaction R01624. No gene is listed for this step.
4) Acetyl-[acyl-carrier protein] + Malonyl-[acyl-carrier protein] <=> Acetoacetyl-[acp]. Reaction R04355 (CpB0948), as in step 1 of module M00083.
  Alternative to steps 3-4: Acetyl-CoA + Malonyl-[acyl-carrier protein] <=> Acetoacetyl-[acp]. Acetyl-CoA + Malonyl-[acyl-carrier protein] <=> Acetoacetyl-[acp] + CoA + CO2 (R10707, EC 2.3.1.180). Catalysed by 3-oxoacyl-[acyl-carrier-protein] synthase III: yjaX (CpB0307).

## Phosphatidylethanolamine (PE) biosynthesis, PA => PS => PE (module M00093, complete in this genome)
1) Phosphatidate <=> CDP-diacylglycerol. CTP + Phosphatidate <=> Diphosphate + CDP-diacylglycerol (R01799, EC 2.7.7.41). Catalysed by phosphatidate cytidylyltransferase: CpB0589.
2) CDP-diacylglycerol <=> Phosphatidylserine. CDP-diacylglycerol + L-Serine <=> CMP + Phosphatidylserine (R01800, EC 2.7.8.8). Catalysed by CDP-diacylglycerol---serine O-phosphatidyltransferase: CpB1020.
3) Phosphatidylserine <=> Phosphatidylethanolamine. Phosphatidylserine <=> Phosphatidylethanolamine + CO2 (R02055, EC 4.1.1.65). Catalysed by phosphatidylserine decarboxylase: CpB0868.

## Glycogen biosynthesis, glucose-1P => glycogen/starch (module M00854, complete in this genome)
1) D-Glucose 1-phosphate <=> UDP-glucose. Reaction R00289. No gene is listed for this step.
2) UDP-glucose <=> Amylose. Reaction R00292. No gene is listed for this step.
3) From the substrate of step 1: D-Glucose 1-phosphate <=> ADP-glucose. ATP + D-Glucose 1-phosphate <=> Diphosphate + ADP-glucose (R00948, EC 2.7.7.27). Catalysed by glucose-1-phosphate adenylyltransferase: CpB0631.
4) ADP-glucose <=> Amylose. ADP-glucose + Amylose <=> ADP + Amylose (R02421, EC 2.4.1.21). Catalysed by starch synthase: glgA (CpB0983).
5) Amylose <=> Starch (R02110, EC 2.4.1.18). Catalysed by 1,4-alpha-glucan branching enzyme: CpB0494.

## Reductive pentose phosphate cycle (Calvin cycle) (module M00165, partly present)
1) CO2 + D-Ribulose 1,5-bisphosphate <=> 3-Phospho-D-glycerate. Reaction R00024. No gene is listed for this step.
2) 3-Phospho-D-glycerate <=> 3-Phospho-D-glyceroyl phosphate. Reaction R01512 (CpB0706), as in step 3 of module M00002.
3) 3-Phospho-D-glyceroyl phosphate <=> D-Glyceraldehyde 3-phosphate. Reaction R01061 (CpB0650), as in step 2 of module M00002.
4) D-Glyceraldehyde 3-phosphate <=> Glycerone phosphate. Reaction R01015 (CpB1106), as in step 1 of module M00002.
5) D-Glyceraldehyde 3-phosphate + Glycerone phosphate <=> D-Fructose 1,6-bisphosphate. D-Fructose 1,6-bisphosphate <=> Glycerone phosphate + D-Glyceraldehyde 3-phosphate (R01068, EC 4.1.2.13). Catalysed by fructose-bisphosphate aldolase, class I: CpB0289.
6) D-Fructose 1,6-bisphosphate <=> D-Fructose 6-phosphate. Reaction R00762. No gene is listed for this step.
7) D-Fructose 6-phosphate + D-Glyceraldehyde 3-phosphate <=> D-Erythrose 4-phosphate + D-Xylulose 5-phosphate. Reaction R01067 (CpB0924), as in step 8 of module M00004.
8) D-Erythrose 4-phosphate + Glycerone phosphate <=> Sedoheptulose 1,7-bisphosphate. Sedoheptulose 1,7-bisphosphate <=> Glycerone phosphate + D-Erythrose 4-phosphate (R01829, EC 4.1.2.13). Catalysed by fructose-bisphosphate aldolase, class I: CpB0289.
9) From the product of step 7: D-Erythrose 4-phosphate + D-Fructose 6-phosphate <=> Sedoheptulose 7-phosphate + D-Glyceraldehyde 3-phosphate. Reaction R08575 (CpB0083), as in step 7 of module M00004.
10) From the product of step 8: Sedoheptulose 1,7-bisphosphate <=> Sedoheptulose 7-phosphate. Reaction R01845. No gene is listed for this step.
11) Sedoheptulose 7-phosphate + D-Glyceraldehyde 3-phosphate <=> D-Ribose 5-phosphate + D-Xylulose 5-phosphate. Reaction R01641 (CpB0924), as in step 6 of module M00004.
12) D-Ribose 5-phosphate <=> D-Ribulose 5-phosphate. Reaction R01056 (CpB0142), as in step 5 of module M00004.
13) From the product of step 11: D-Xylulose 5-phosphate <=> D-Ribulose 5-phosphate. Reaction R01529 (CpB0188), as in step 4 of module M00004.
14) D-Ribulose 5-phosphate <=> D-Ribulose 1,5-bisphosphate. Reaction R01523. No gene is listed for this step.

## Riboflavin biosynthesis, plants and bacteria, GTP => riboflavin/FMN/FAD (module M00125, partly present)
1) GTP <=> 2,5-Diamino-6-(5-phospho-D-ribosylamino)pyrimidin-4(3H)-one. GTP + 4 H2O <=> Formate + 2,5-Diamino-6-(5-phospho-D-ribosylamino)pyrimidin-4(3H)-one + 2 Orthophosphate (R00425, EC 3.5.4.25). Catalysed by 3,4-dihydroxy 2-butanone 4-phosphate synthase / GTP cyclohydrolase II: CpB0901.
